Galactose metabolism in Salmonella typhimurium (strain 4/74)
Subsystem of Path2Models BMID000000141954, a genome-scale metabolic model of Salmonella typhimurium (strain 4/74). It holds 29 reactions and 41 genes.
The model assigns no subsystems; reactions are grouped by the KEGG pathway of their KEGG reaction, so a group may be only a fragment of its pathway. Arrows are two-way because the pipeline did not curate directions.

1. alpha-D-Glucose 1-phosphate 1,6-phosphomutase (MNXR34277_i), EC 5.4.2.10, 5.4.2.2, 5.4.2.5, 5.4.2.6, 5.4.2.8
   alpha-D-glucose 6-phosphate(2-) <=> alpha-D-glucose 1-phosphate(2-)  (intracellular)
   Genes: STM474_0719 or MetaCyc_GH9O_2836_MONOMER

2. UTP:alpha-D-glucose-1-phosphate uridylyltransferase (MNXR37123_i), EC 2.7.7.9
   H(+) + diphosphate(3-) + UDP-D-glucose(2-) <=> H(+) + UTP (3-) + alpha-D-glucose 1-phosphate(2-)  (intracellular)
   Genes: STM474_1769 or STM474_2183 or MetaCyc_GH9O_930_MONOMER or MetaCyc_GH9O_1487_MONOMER

3. UDP-glucose:alpha-D-galactose-1-phosphate uridylyltransferase (MNXR56013_i), EC 2.7.7.12
   alpha-D-galactose 1-phosphate(2-) + UDP-D-glucose(2-) <=> alpha-D-glucose 1-phosphate(2-) + UDP-alpha-D-galactose  (intracellular)
   Genes: STM474_0800 or MetaCyc_GH9O_2743_MONOMER

4. UDP-glucose 4-epimerase (MNXR55998_i), EC 5.1.3.2
   UDP-D-glucose(2-) <=> UDP-alpha-D-galactose  (intracellular)
   Genes: STM474_0801 or MetaCyc_GH9O_2742_MONOMER

5. UTP:alpha-D-galactose-1-phosphate uridylyltransferase (MNXR55540_i), EC 2.7.7.10
   H(+) + diphosphate(3-) + UDP-alpha-D-galactose <=> H(+) + UTP (3-) + alpha-D-galactose 1-phosphate(2-)  (intracellular)
   Genes: STM474_0800 or MetaCyc_GH9O_2743_MONOMER

6. ATP:D-galactose 1-phosphotransferase (MNXR32659_i), EC 2.7.1.6
   H(+) + alpha-D-galactose 1-phosphate(2-) + ADP <=> ATP + D-galactopyranose  (intracellular)
   Genes: STM474_0799

7. R03634 (MNXR35877_i), EC 3.2.1.22
   raffinose + D-galactopyranose <=> stachyose + H2O  (intracellular)
   Genes: STM474_4494

8. R05549 (MNXR59878_i), EC 3.2.1.22
   melibiose + D-galactopyranose <=> manninotriose + H2O  (intracellular)
   Genes: STM474_4494

9. Raffinose galactohydrolase (MNXR32322_i), EC 3.2.1.22
   H2O + raffinose <=> sucrose + D-galactopyranose  (intracellular)
   Genes: STM474_4494

10. Galactosylglycerol galactohydrolase (MNXR31560_i), EC 3.2.1.22
   H2O + 3-beta-D-galactosyl-sn-glycerol <=> alditol + D-galactopyranose  (intracellular)
   Genes: STM474_4494

11. Epimelibiose galactohydrolase (MNXR31168_i), EC 3.2.1.22
   H2O + Epimelibiose <=> D-mannopyranose + D-galactopyranose  (intracellular)
   Genes: STM474_4494

12. Melibiitol galactohydrolase (MNXR55703_i), EC 3.2.1.22
   H2O + 1-O-β-D-glucopyranosyl-D-mannitol <=> D-glucitol + D-galactopyranose  (intracellular)
   Genes: STM474_4494

13. 3-O-alpha-D-Galactosyl-1D-myo-inositol galactohydrolase (MNXR31508_i), EC 3.2.1.22
   H2O + alpha-D-galactosyl-(1->3)-1D-myo-inositol <=> myo-inositol + D-galactopyranose  (intracellular)
   Genes: STM474_4494

14. melibiose galactohydrolase (MNXR31035_i), EC 3.2.1.20, 3.2.1.22
   melibiose + H2O <=> D-glucopyranose + D-galactopyranose  (intracellular)
   Genes: STM474_4494

15. sucrose glucohydrolase (MNXR55928_i), EC 3.2.1.10, 3.2.1.20, 3.2.1.26, 3.2.1.48
   sucrose + H2O <=> beta-D-fructofuranose + D-glucopyranose  (intracellular)
   Genes: STM474_0420 or STM474_4196

16. UTP:D-Tagatose 6-phosphate 1-phosphotransferase (MNXR59464_i), EC 2.7.1.11
   2 H(+) + D-tagatose 1,6-bisphosphate + UDP <=> UTP (3-) + D-tagatofuranose 6-phosphate(2-)  (intracellular)
   Genes: STM474_1331 or STM474_3411 or STM474_4244

17. Galactitol-1-phosphate:NAD oxidoreductase (MNXR2713_i), EC 1.1.1.-, 1.1.1.251
   H(+) + NADH(2-) + D-tagatofuranose 6-phosphate(2-) <=> galactitol 1-phosphate + NAD(+)  (intracellular)
   Genes: STM474_3418 or MetaCyc_GH9O_4061_MONOMER

18. Protein-N(pai)-phosphohistidine:sugar N(pai)-phosphotransferase (MNXR16200_i), EC 2.7.1.69
   2 H(+) + galactitol 1-phosphate + Protein histidine <=> galactitol + Protein N(pi)-phospho-L-histidine  (intracellular)
   Genes: STM474_1625 or STM474_1626 or STM474_1628 or STM474_3415 or STM474_3416 or STM474_3417 or STM474_3956 or STM474_3957 or STM474_3958

19. ATP:D-tagatose-6-phosphate 1-phosphotransferase (MNXR4173_i), EC 2.7.1.11, 2.7.1.144, 2.7.1.145, 2.7.1.56
   H(+) + D-tagatose 1,6-bisphosphate + ADP <=> ATP + D-tagatofuranose 6-phosphate(2-)  (intracellular)
   Genes: STM474_1331 or STM474_3411 or STM474_4244 or MetaCyc_GH9O_2011_MONOMER

20. CTP:D-Tagatose 6-phosphate 1-phosphotransferase (MNXR59463_i), EC 2.7.1.11
   2 H(+) + D-tagatose 1,6-bisphosphate + CDP <=> CTP(3-) + D-tagatofuranose 6-phosphate(2-)  (intracellular)
   Genes: STM474_1331 or STM474_3411 or STM474_4244

21. ITP:D-Tagatose 6-phosphate 1-phosphotransferase (MNXR59465_i), EC 2.7.1.11
   2 H(+) + D-tagatose 1,6-bisphosphate + IDP <=> ITP(3-) + D-tagatofuranose 6-phosphate(2-)  (intracellular)
   Genes: STM474_1331 or STM474_3411 or STM474_4244

22. UDP-D-galactopyranose furanomutase (MNXR55999_i), EC 5.4.99.9
   UDP-alpha-D-galactose <=> UDP-alpha-D-galactofuranose  (intracellular)
   Genes: MetaCyc_GH9O_2810_MONOMER

23. ATP:alpha-D-glucose 6-phosphotransferase (MNXR14890_i), EC 2.7.1.1, 2.7.1.2
   H(+) + alpha-D-glucose 6-phosphate(2-) + ADP <=> ATP + alpha-D-glucose  (intracellular)
   Genes: STM474_2504

24. alpha-D-Glucose 6-phosphate phosphohydrolase (MNXR14892_i), EC 3.1.3.9
   H2O + alpha-D-glucose 6-phosphate(2-) <=> phosphate + alpha-D-glucose  (intracellular)
   Genes: STM474_2504

25. D-tagatose 1,6-bisphosphate D-glyceraldehyde-3-phosphate-lyase (glycerone-phosphate-forming) (MNXR5031_i), EC 4.1.2.40
   D-tagatose 1,6-bisphosphate <=> D-glyceraldehyde 3-phosphate + glycerone phosphate  (intracellular)
   Genes: STM474_3410 or STM474_3414 or MetaCyc_GH9O_4053_MONOMER

26. 2-dehydro-3-deoxy-D-galactonate-6-phosphate D-glyceraldehyde-3-phosphate-lyase (pyruvate-forming) (MNXR33277_i), EC 4.1.2.21
   pyruvate + D-glyceraldehyde 3-phosphate <=> 6-phosphonato-2-dehydro-3-deoxy-D-galactate(3-)  (intracellular)
   Genes: STM474_4006 or MetaCyc_GH9O_4756_MONOMER

27. ATP:2-dehydro-3-deoxy-galactonokinase (MNXR33792_i), EC 2.7.1.58
   H(+) + ADP + 6-phosphonato-2-dehydro-3-deoxy-D-galactate(3-) <=> 2-dehydro-3-deoxy-D-galactonate + ATP  (intracellular)
   Genes: STM474_4007 or MetaCyc_GH9O_4757_MONOMER

28. D-Galactonate hydro-lyase (MNXR2500_i), EC 4.2.1.6
   D-galactonate <=> 2-dehydro-3-deoxy-D-galactonate + H2O  (intracellular)
   Genes: STM474_4005 or MetaCyc_GH9O_4755_MONOMER

29. N-acetyl-D-galactosamine 6-phosphate amidohydrolase (MNXR59797_i), EC 3.5.1.25
   H2O + N-acetyl-D-galactosamine 6-phosphate <=> acetate + D-galactosamine 6-phosphate  (intracellular)
   Genes: MetaCyc_GH9O_2856_MONOMER